One subsystem of AGORA 1.03 Anaerostipes hadrus DSM 3319, a genome-scale metabolic model of Anaerostipes hadrus DSM 3319: 3 reactions and 3 genes.

1. Dimethylallyltranstransferase, EC 2.5.1.1
   Dimethylallyl diphosphate + Isopentenyl diphosphate -> Geranyl diphosphate + Diphosphate  (cytosol)
   Genes: unknown gene and g.32259.CDS.1453 and unknown genes

2. Geranyltranstransferase, EC 2.5.1.10
   Geranyl diphosphate + Isopentenyl diphosphate -> Farnesyl diphosphate + Diphosphate  (cytosol)
   Genes: unknown gene and g.32259.CDS.1453 and unknown genes

3. Farnesyltranstransferase, EC 2.5.1.29
   Farnesyl diphosphate + Isopentenyl diphosphate -> 2-trans,6-trans,10-trans-geranylgeranyl diphosphate(3-) + Diphosphate  (cytosol)
   Genes: g.32259.CDS.159 or g.32259.CDS.673

Subsystem: Cholesterol metabolism